iCN718 strain model 470.2672: Cysteine metabolism
Organism: Acinetobacter baumannii strain 470.2672
12 reactions and 10 genes.

reaction | equation | compartment | EC | gene rule | PMID
CYSLYSL: L-Cystine Lysteine-lyase (deaminating) | L Cystine C6H12N2O4S2 + H2O -> Ammonium + Pyruvate + Thiocysteine | cytosol | 4.4.1.1, 4.4.1.8, 4.4.1. | ABAYE0405 | -
CYSDDS: D-cysteine desulfhydrase | D-Cysteine + H2O <-> Hydrogen sulfide + Ammonium + Pyruvate | cytosol | 4.4.1.15 | ABAYE3037 | -
CYSS: Cysteine synthase | O-Acetyl-L-serine + Hydrogen sulfide -> Acetate + L-Cysteine + H+ | cytosol | 2.5.1.47, 2.5.1.65 | ABAYE3184 or ABAYE3696 | -
ASPA1 | L-Cysteate + 2-Oxoglutarate <-> Acetate + L-Glutamate | cytosol | - | ABAYE0951 | -
CYSTA: Cysteine transaminase | L-Glutamate + Mercaptopyruvate -> 2-Oxoglutarate + L-Cysteine | cytosol | 2.6.1.1, 2.6.1.3 | ABAYE0951 | -
ASPA2 | 3-Sulfino-L-alanine + 2-Oxoglutarate -> 3-Sulfinopyruvate + L-Glutamate | cytosol | - | ABAYE0951 | -
CYSDS: Cysteine Desulfhydrase | L-Cysteine + H2O -> Hydrogen sulfide + Ammonium + Pyruvate | cytosol | 4.4.1.1, 4.4.1.28, 4.4.1.8 | ABAYE0405 | -
CYSTRS: Cysteinyl-tRNA synthetase | ATP C10H12N5O13P3 + L-Cysteine + TRNA(Cys) -> AMP C10H12N5O7P + L-Cysteinyl-tRNA(Cys) + Diphosphate | cytosol | 6.1.1.15, 6.1.1.16 | ABAYE2493 | -
SERAT: Serine O-acetyltransferase | Acetyl-CoA + L-Serine <-> O-Acetyl-L-serine + Coenzyme A | cytosol | 2.3.1.30 | ABAYE2191 or ABAYE2248 | -
SLCYSS: O-acetyl-L-serine sulfhydrylase | O-Acetyl-L-serine + Thiosulfate -> Acetate + S-Sulfo-L-cysteine | cytosol | 2.5.1.47 | ABAYE3184 or ABAYE3696 | -
AHSERL4: Cysteine synthase  Thiosulfate | O-Acetyl-L-serine + Reduced thioredoxin + Thiosulfate -> Acetate + L-Cysteine + H+ + Sulfite + Oxidized thioredoxin | cytosol | 2.5.1.47, 2.5.1.49, 4.2.99.8 | ABAYE3184 or ABAYE3696 or ABAYE0264 | -
SERHL: L-Serine hydro-lyase | L-Serine -> 2-Aminoacrylate + H2O | cytosol | 4.3.1.17 | ABAYE2377 | -

Genes: ABAYE0405, ABAYE2191, ABAYE2248, ABAYE3184, ABAYE3696, ABAYE2377, ABAYE2493, ABAYE3037, ABAYE0264, ABAYE0951